Yersinia_pestis_Pestoides_F_SEED_model (yw595/SEED): Biotin biosynthesis
Organism: Yersinia pestis Pestoides F
4 reactions and 5 genes.

- L-Alanine + H+ + Pimeloyl-CoA → CoA + CO2 + 8-Amino-7-oxononanoate in the cytosol. 6-Carboxyhexanoyl-CoA:L-alanine C-carboxyhexanoyltransferase (EC 2.3.1.47), encoded by peg.2546.
- S-Adenosyl-L-methionine + 8-Amino-7-oxononanoate ⇌ 7-8-Diaminononanoate + S-Adenosyl-4-methylthio-2-oxobutanoate in the cytosol. S-Adenosyl-L-methionine:8-amino-7-oxononanoate aminotransferase (EC 2.6.1.62), encoded by peg.2548.
- ATP + CO2 + 7-8-Diaminononanoate → ADP + Phosphate + 3 H+ + Dethiobiotin in the cytosol. 7,8-Diaminononanoate:carbon-dioxide cyclo-ligase (EC 6.3.3.3), encoded by (peg.1000) or (peg.2544).
- PPi + Biotinyl-5-AMP → ATP + H+ + BIOT in the cytosol. Biotin:CoA ligase (AMP-forming) (EC 6.2.1.11), encoded by peg.3319.